Purine synthesis in Staphylococcus aureus M0646
Subsystem of AGORA2 Staphylococcus aureus M0646, a genome-scale metabolic model of Staphylococcus aureus M0646, version 2.01. It holds 11 reactions and 12 genes.

1. adenylsuccinate lyase, EC 4.3.2.2
   N6-(1,2-Dicarboxyethyl)-AMP <=> AMP + Fumarate  (cytosol)
   Genes: B709_RS05475

2. adenylosuccinate lyase, EC 4.3.2.2
   (S)-2-[5-Amino-1-(5-phospho-D-ribosyl)imidazole-4-carboxamido]succinate <=> 5-Amino-1-(5-Phospho-D-ribosyl)imidazole-4-carboxamide + Fumarate  (cytosol)
   Genes: B709_RS05475

3. Phosphoribosylaminoimidazolecarboxamide Formyltransferase, EC 2.1.2.3
   10-Formyltetrahydrofolate + 5-Amino-1-(5-Phospho-D-ribosyl)imidazole-4-carboxamide <=> 5-Formamido-1-(5-phospho-D-ribosyl)imidazole-4-carboxamide + 5,6,7,8-Tetrahydrofolate  (cytosol)
   Genes: 1214901.3.2023_12.peg

4. IMP Cyclohydrolase, EC 2.1.2.3, 3.5.4.10
   H2O + IMP <=> 5-Formamido-1-(5-phospho-D-ribosyl)imidazole-4-carboxamide  (cytosol)
   Genes: 1214901.3.2023_12.peg

5. Glutamine Phosphoribosyldiphosphate Amidotransferase, EC 2.4.2.14
   L-glutamine + H2O + 5-Phospho-alpha-D-ribose 1-diphosphate => L-glutamate + Diphosphate + 5-Phospho-beta-D-ribosylamine  (cytosol)
   Genes: 1214901.3.2020.peg

6. phosphoribosylglycinamide synthetase, EC 6.3.4.13
   ATP + Glycine + 5-Phospho-beta-D-ribosylamine => ADP + N1-(5-Phospho-D-ribosyl)glycinamide + H+ + phosphate  (cytosol)
   Genes: 1214901.3.2024.peg

7. phosphoribosylglycinamide formyltransferase, irreversible, EC 2.1.2.2
   10-Formyltetrahydrofolate + N1-(5-Phospho-D-ribosyl)glycinamide => N2-Formyl-N1-(5-phospho-D-ribosyl)glycinamide + H+ + 5,6,7,8-Tetrahydrofolate  (cytosol)
   Genes: 1214901.3.2022_3.peg

8. Phosphoribosylformylglycinamidine Synthase, EC 6.3.5.3
   ATP + N2-Formyl-N1-(5-phospho-D-ribosyl)glycinamide + L-glutamine + H2O => ADP + 2-(Formamido)-N1-(5-phospho-D-ribosyl)acetamidine + L-glutamate + H+ + phosphate  (cytosol)
   Genes: 1214901.3.2017_7.peg or 1214901.3.2018_6.peg or 1214901.3.2019_5.peg

9. phosphoribosylaminoimidazole synthase, EC 6.3.3.1
   ATP + 2-(Formamido)-N1-(5-phospho-D-ribosyl)acetamidine => ADP + 5-amino-1-(5-phospho-D-ribosyl)imidazole + 2 H+ + phosphate  (cytosol)
   Genes: 1214901.3.2021_8.peg

10. Phosphoribosylaminoimidazole carboxylase, EC 4.1.1.21
   5-amino-1-(5-phospho-D-ribosyl)imidazole + ATP + Bicarbonate => 5-amino-1-(5-phospho-D-ribosyl)imidazole-4-carboxylate + ADP + H+ + phosphate  (cytosol)
   Genes: 1214901.3.2014_22.peg or 1214901.3.2015_15.peg

11. phosphoribosylaminoimidazolesuccinocarboxamide synthase, EC 6.3.2.6
   5-amino-1-(5-phospho-D-ribosyl)imidazole-4-carboxylate + L-aspartate + ATP => (S)-2-[5-Amino-1-(5-phospho-D-ribosyl)imidazole-4-carboxamido]succinate + ADP + H+ + phosphate  (cytosol)
   Genes: 1214901.3.2016_10.peg